Miscellaneous in Actinomyces viscosus C505
Subsystem of AGORA 1.03 Actinomyces viscosus C505, a genome-scale metabolic model of Actinomyces viscosus C505. It holds 3 reactions and 2 genes.

- CO2 + H2O ⇌ H+ + Bicarbonate in the cytosol. Carboxylic Acid Dissociation, encoded by g.2332.peg.746.
- H2O + triphosphate(5-) → H+ + phosphate + Diphosphate in the cytosol. Inorganic Triphosphatase (EC 3.6.1.25), no gene assigned.
- Hydrogen peroxide + methanol → formaldehyde + 2 H2O in the cytosol. Peroxidase (Multiple Substrates) (EC 1.11.1.21, 1.11.1.6, 1.11.1.7), encoded by g.2332.peg.963.